AGORA2 Streptococcus pneumoniae GA41538: Purine synthesis
Organism: Streptococcus pneumoniae GA41538
11 reactions and 9 genes.

reaction | equation | compartment | EC | gene rule | PMID
ADSL1r: adenylsuccinate lyase | N6-(1,2-Dicarboxyethyl)-AMP <-> AMP + Fumarate | cytosol | 4.3.2.2 | SPAR72_RS04660 | -
ADSL2r: adenylosuccinate lyase | (S)-2-[5-Amino-1-(5-phospho-D-ribosyl)imidazole-4-carboxamido]succinate <-> 5-Amino-1-(5-Phospho-D-ribosyl)imidazole-4-carboxamide + Fumarate | cytosol | 4.3.2.2 | SPAR72_RS04660 | -
AICART: Phosphoribosylaminoimidazolecarboxamide Formyltransferase | 10-Formyltetrahydrofolate + 5-Amino-1-(5-Phospho-D-ribosyl)imidazole-4-carboxamide <-> 5-Formamido-1-(5-phospho-D-ribosyl)imidazole-4-carboxamide + 5,6,7,8-Tetrahydrofolate | cytosol | 2.1.2.3 | 760813.3.120_12.peg | -
IMPC: IMP Cyclohydrolase | Water + IMP <-> 5-Formamido-1-(5-phospho-D-ribosyl)imidazole-4-carboxamide | cytosol | 2.1.2.3, 3.5.4.10 | 760813.3.120_12.peg | -
GLUPRT: Glutamine Phosphoribosyldiphosphate Amidotransferase | L-glutamine + Water + 5-Phospho-alpha-D-ribose 1-diphosphate -> L-glutamate + Diphosphate + 5-Phospho-beta-D-ribosylamine | cytosol | 2.4.2.14 | 760813.3.116.peg | -
PRAGS: phosphoribosylglycinamide synthetase | ATP + Glycine + 5-Phospho-beta-D-ribosylamine -> ADP + N1-(5-Phospho-D-ribosyl)glycinamide + proton + hydrogenphosphate | cytosol | 6.3.4.13 | 760813.3.121.peg | -
GARFTi: phosphoribosylglycinamide formyltransferase, irreversible | 10-Formyltetrahydrofolate + N1-(5-Phospho-D-ribosyl)glycinamide -> N2-Formyl-N1-(5-phospho-D-ribosyl)glycinamide + proton + 5,6,7,8-Tetrahydrofolate | cytosol | 2.1.2.2 | 760813.3.118_3.peg | -
PRFGS: Phosphoribosylformylglycinamidine Synthase | ATP + N2-Formyl-N1-(5-phospho-D-ribosyl)glycinamide + L-glutamine + Water -> ADP + 2-(Formamido)-N1-(5-phospho-D-ribosyl)acetamidine + L-glutamate + proton + hydrogenphosphate | cytosol | 6.3.5.3 | 760813.3.115_5_6.peg or 760813.3.115_5_6.peg | -
PRAIS: phosphoribosylaminoimidazole synthase | ATP + 2-(Formamido)-N1-(5-phospho-D-ribosyl)acetamidine -> ADP + 5-amino-1-(5-phospho-D-ribosyl)imidazole + 2 proton + hydrogenphosphate | cytosol | 6.3.3.1 | 760813.3.117_8.peg | -
AIRC4: Phosphoribosylaminoimidazole carboxylase | 5-amino-1-(5-phospho-D-ribosyl)imidazole + ATP + Bicarbonate -> 5-amino-1-(5-phospho-D-ribosyl)imidazole-4-carboxylate + ADP + proton + hydrogenphosphate | cytosol | 4.1.1.21 | 760813.3.124_9.peg | -
PRASCSi: phosphoribosylaminoimidazolesuccinocarboxamide synthase | 5-amino-1-(5-phospho-D-ribosyl)imidazole-4-carboxylate + L-aspartate + ATP -> (S)-2-[5-Amino-1-(5-phospho-D-ribosyl)imidazole-4-carboxamido]succinate + ADP + proton + hydrogenphosphate | cytosol | 6.3.2.6 | 760813.3.114_10.peg | -